# Cardiolipin Biosynthesis CL(22:5(7Z,10Z,13Z,16Z,19Z)/20:4(5Z,8Z,11Z,14Z)/20:3(11Z,14Z,17Z)/16:1(9Z)) (SMP0337025)

Organism: Mus musculus
Category: Metabolite Pathway / Metabolic

## Description
Cardiolipin (CL) is an important component of the inner mitochondrial membrane where it constitutes about 20% of the total lipid composition. It is essential for the optimal function of numerous enzymes that are involved in mitochondrial energy metabolism (Wikipedia). Cardiolipin biosynthesis occurs mainly in the mitochondria, but there also exists an alternative synthesis route for CDP-diacylglycerol that takes place in the endoplasmic reticulum. This second route may supplement this pathway. All membrane-localized enzymes are coloured dark green in the image. First, dihydroxyacetone phosphate (or glycerone phosphate) from glycolysis is used by the cytosolic enzyme glycerol-3-phosphate dehydrogenase [NAD(+)] to synthesize sn-glycerol 3-phosphate. Second, the mitochondrial outer membrane enzyme glycerol-3-phosphate acyltransferase esterifies an acyl-group to the sn-1 position of sn-glycerol 3-phosphate to form 1-acyl-sn-glycerol 3-phosphate (lysophosphatidic acid or LPA). Third, the enzyme 1-acyl-sn-glycerol-3-phosphate acyltransferase converts LPA into phosphatidic acid (PA or 1,2-diacyl-sn-glycerol 3-phosphate) by esterifying an acyl-group to the sn-2 position of the glycerol backbone. PA is then transferred to the inner mitochondrial membrane to continue cardiolipin synthesis. Fourth, magnesium-dependent phosphatidate cytidylyltransferase catalyzes the conversion of PA into CDP-diacylglycerol. Fifth, CDP-diacylglycerol--glycerol-3-phosphate 3-phosphatidyltransferase synthesizes phosphatidylglycerophosphate (PGP). Sixth, phosphatidylglycerophosphatase and protein-tyrosine phosphatase dephosphorylates PGP to form phosphatidylglycerol (PG). Last, cardiolipin synthase catalyzes the synthesis of cardiolipin by transferring a phosphatidyl group from a second CDP-diacylglycerol to PG. It requires a divalent metal cation cofactor.

## References
PMID 3027100, PMID 3755721, PMID 3015943, PMID 1721057, PMID 16682971, PMID 16141072